filtered-Reactions.tbl (DriesClose/Validation-PaRMMoSaHN): glycogen biosynthesis III (from alpha-maltose 1-phosphate)
Organism: an organism or community that the file does not name
10 reactions and 5 genes.

- Glucose-1-phosphate ⇌ D-glucose-6-phosphate in the cytosol. alpha-D-Glucose 1-phosphate 1,6-phosphomutase (EC 5.4.2.2, 2.7.5.1), encoded by EGBHEG_18405.
- Ribose 1-phosphate ⇌ ribose-5-phosphate in the cytosol. D-Ribose 1,5-phosphomutase (EC 5.4.2.7, 2.7.5.6), encoded by EGBHEG_16090 or EGBHEG_18405.
- Maltose ⇌ TRHL in the cytosol. Maltose alpha-D-glucosylmutase (EC 5.4.99.16), encoded by EGBHEG_02755 or EGBHEG_26480.
- alpha-Maltose ⇌ TRHL in the cytosol. Maltose alpha-D-glucosylmutase (EC 5.4.99.16), encoded by EGBHEG_02755 or EGBHEG_26480.
- beta-Maltose ⇌ TRHL in the cytosol. Maltose alpha-D-glucosylmutase (EC 5.4.99.16), encoded by EGBHEG_02755 or EGBHEG_26480.
- alpha-D-Hexose 1-phosphate ⇌ alpha-D-Hexose 6-phosphate in the cytosol. alpha-D-Hexose 1-phosphate 1,6-phosphomutase (EC 5.4.2.2, 2.7.5.1), encoded by EGBHEG_18405.
- branching glycogen → Glycogen in the cytosol. 1,4-alpha-glucan branching enzyme (glycogen -> bglycogen) (EC 2.4.1.18), encoded by EGBHEG_22340.
- Amylose ⇌ Glycogen in the cytosol. 1,4-alpha-glucan branching enzyme (EC 2.4.1.18), encoded by EGBHEG_22340.
- Glucose-1-phosphate ⇌ beta-D-Glucose 6-phosphate in the cytosol. alpha-D-glucose 1,6-phosphomutase (EC 5.4.2.2, 2.7.5.1), encoded by EGBHEG_18405.
- Ribose 1-phosphate ⇌ alpha-D-Ribose 5-phosphate in the cytosol. D-Ribose 1,5-phosphomutase (EC 5.4.2.7, 2.7.5.6), encoded by EGBHEG_16090 or EGBHEG_18405.

Genes: EGBHEG_18405, EGBHEG_16090, EGBHEG_02755, EGBHEG_26480, EGBHEG_22340